AGORA2 Escherichia coli DEC15A: Phenylpropanoid biosynthesis
Organism: Escherichia coli DEC15A
4 reactions and 2 genes.

reaction | equation | compartment | EC | gene rule | PMID
Coniferyl aldehyde:NADP oxidoreductase | Coniferaldehyde + H2O + NADP+ ⇌ Ferulate + 2 H+ + NADPH | cytosol | - | WP_000173200.1 or BC78_RS16785 | -
Coniferyl aldehyde:NAD oxidoreductase | Coniferaldehyde + H2O + NAD+ ⇌ Ferulate + 2 H+ + NADH | cytosol | - | WP_000173200.1 or BC78_RS16785 | -
sinapoyl aldehyde:NADP oxidoreductase | H2O + NADP+ + Sinapaldehyde ⇌ 2 H+ + NADPH + Sinapate | cytosol | - | WP_000173200.1 or BC78_RS16785 | -
sinapoyl aldehyde:NAD oxidoreductase | H2O + NAD+ + Sinapaldehyde ⇌ 2 H+ + NADH + Sinapate | cytosol | - | BC78_RS16785 or WP_000173200.1 | -